A KEGG organism pathway
Organism: Hyaena hyaena (striped hyena) (Eukaryotes > Animals > Mammals > Carnivora) (part 4 of 14)
Derived from the reference map by orthology, which does not show that the pathway is active here.

[Reaction sequence 29]
4. 22(R)-Hydroxycholesterol <=> 20alpha,22beta-Dihydroxycholesterol. 22(R)-Hydroxycholesterol + Oxygen + 2 Reduced adrenal ferredoxin + 2 H+ <=> 20alpha,22beta-Dihydroxycholesterol + H2O + 2 Oxidized adrenal ferredoxin (R04855, EC 1.14.15.6). Catalysed by cholesterol monooxygenase (side-chain-cleaving): 120235769.
5. 20alpha,22beta-Dihydroxycholesterol <=> Pregnenolone. 20alpha,22beta-Dihydroxycholesterol + Oxygen + 2 Reduced adrenal ferredoxin + 2 H+ <=> 4-Methylpentanal + Pregnenolone + 2 H2O + 2 Oxidized adrenal ferredoxin (R03933, EC 1.14.15.6). Catalysed by cholesterol monooxygenase (side-chain-cleaving): 120235769.
6. Pregnenolone <=> Progesterone. Pregnenolone + NAD+ <=> Progesterone + NADH + H+ (R02216, EC 1.1.1.145, 5.3.3.1). Catalysed by 3beta-hydroxy-Delta5-steroid dehydrogenase / steroid Delta-isomerase: 120247640.

[Reaction sequence 30]
1. Pregnenolone <=> 17alpha-Hydroxypregnenolone. Reaction R03783 (120239617), as in step 1 of reaction sequence 25.
2. 17alpha-Hydroxypregnenolone <=> Dehydroepiandrosterone. 17alpha-Hydroxypregnenolone + [Reduced NADPH---hemoprotein reductase] + Oxygen <=> Dehydroepiandrosterone + Acetate + [Oxidized NADPH---hemoprotein reductase] + H2O (R08517, EC 1.14.14.32). Catalysed by steroid 17alpha-monooxygenase / 17alpha-hydroxyprogesterone deacetylase: 120239617.
3. Dehydroepiandrosterone <=> Androstenedione. Dehydroepiandrosterone + NAD+ <=> Androstenedione + NADH + H+ (R01837, EC 1.1.1.145, 5.3.3.1). Catalysed by 3beta-hydroxy-Delta5-steroid dehydrogenase / steroid Delta-isomerase: 120247640.
4. Androstenedione <=> 19-Hydroxyandrost-4-ene-3,17-dione. Androstenedione + [Reduced NADPH---hemoprotein reductase] + Oxygen <=> 19-Hydroxyandrost-4-ene-3,17-dione + [Oxidized NADPH---hemoprotein reductase] + H2O (R01840, EC 1.14.14.14). Catalysed by aromatase: 120234998.
5. 19-Hydroxyandrost-4-ene-3,17-dione <=> 19-Oxoandrost-4-ene-3,17-dione. 19-Hydroxyandrost-4-ene-3,17-dione + [Reduced NADPH---hemoprotein reductase] + Oxygen <=> 19-Oxoandrost-4-ene-3,17-dione + [Oxidized NADPH---hemoprotein reductase] + 2 H2O (R04759, EC 1.14.14.14). Catalysed by aromatase: 120234998.
6. 19-Oxoandrost-4-ene-3,17-dione <=> Estrone. 19-Oxoandrost-4-ene-3,17-dione + Oxygen + [Reduced NADPH---hemoprotein reductase] <=> Estrone + Formate + [Oxidized NADPH---hemoprotein reductase] + H2O (R02351, EC 1.14.14.14). Catalysed by aromatase: 120234998.

[Reaction sequence 31]
1. Uracil <=> 5,6-Dihydrouracil. 5,6-Dihydrouracil + NADP+ <=> Uracil + NADPH + H+ (R00978, EC 1.3.1.2). Catalysed by dihydropyrimidine dehydrogenase (NADP+): DPYD (120229445).
2. 5,6-Dihydrouracil <=> 3-Ureidopropionate. 5,6-Dihydrouracil + H2O <=> 3-Ureidopropionate (R02269, EC 3.5.2.2). Catalysed by dihydropyrimidinase: DPYS (120232836).
3. 3-Ureidopropionate <=> beta-Alanine. 3-Ureidopropionate + H2O <=> beta-Alanine + CO2 + Ammonia (R00905, EC 3.5.1.6). Catalysed by beta-ureidopropionase: UPB1 (120223935).
4. New starting compound: Thymine <=> (R)-5,6-Dihydrothymine. (R)-5,6-Dihydrothymine + NADP+ <=> Thymine + NADPH + H+ (R01415, EC 1.3.1.2). Catalysed by dihydropyrimidine dehydrogenase (NADP+): DPYD.
5. (R)-5,6-Dihydrothymine <=> (R)-3-Ureidoisobutyrate. (R)-5,6-Dihydrothymine + H2O <=> (R)-3-Ureidoisobutyrate (R03055, EC 3.5.2.2). Catalysed by dihydropyrimidinase: DPYS.
6. (R)-3-Ureidoisobutyrate <=> (R)-3-Amino-2-methylpropanoate. (R)-3-Ureidoisobutyrate + H2O <=> (R)-3-Amino-2-methylpropanoate + CO2 + Ammonia (R04666, EC 3.5.1.6). Catalysed by beta-ureidopropionase: UPB1.

[Reaction sequence 32]
1. [Protein]-L-serine + UDP-N-acetyl-D-galactosamine <=> Tn antigen. UDP-N-acetyl-D-galactosamine + [Protein]-L-serine <=> UDP + Tn antigen (R05907, EC 2.4.1.41). Catalysed by polypeptide N-acetylgalactosaminyltransferase: GALNT9 (120223270), 120223708, GALNT11 (120230904), GALNTL5 (120230905), GALNT12 (120233539), GALNT5 (120235294), GALNT17 (120235686), GALNT14 (120235913), GALNT1 (120236254), 120237073, GALNT16 (120237446), GALNT18 (120237537), GALNT2 (120237813), GALNT6 (120237937), GALNT3 (120238325), GALNTL6 (120239118), GALNT7 (120239124), GALNT15 (120244198), GALNT8 (120247731), GALNT10 (120248990).
2. Tn antigen <=> Thomsen-Friedenreich antigen. UDP-D-galactose + Tn antigen <=> UDP + Thomsen-Friedenreich antigen (R05908, EC 2.4.1.122). Catalysed by glycoprotein-N-acetylgalactosamine 3-beta-galactosyltransferase: C1GALT1 (120234409); C1GALT1-specific chaperone 1: C1GALT1C1 (120223379), C1GALT1C1L (120232011).
3. Thomsen-Friedenreich antigen <=> (Gal)1 (GalNAc)1 (GlcNAc)1 (Ser/Thr)1. UDP-N-acetyl-D-glucosamine + Thomsen-Friedenreich antigen <=> UDP + G00025 (R05912, EC 2.4.1.102). Catalysed by beta-1,3-galactosyl-O-glycosyl-glycoprotein beta-1,6-N-acetylglucosaminyltransferase: 120225185, GCNT1 (120238445); N-acetylglucosaminyltransferase 3, mucin type: GCNT3 (120230869); beta-1,6-N-acetylglucosaminyltransferase 4: GCNT4 (120238395).
4. From the product of step 1: Tn antigen <=> (GalNAc)1 (GlcNAc)1 (Ser/Thr)1. UDP-N-acetyl-D-glucosamine + Tn antigen <=> UDP + G00028 (R05909, EC 2.4.1.147). Catalysed by acetylgalactosaminyl-O-glycosyl-glycoprotein beta-1,3-N-acetylglucosaminyltransferase: B3GNT6 (120229600).
5. (GalNAc)1 (GlcNAc)1 (Ser/Thr)1 <=> (GalNAc)1 (GlcNAc)2 (Ser/Thr)1. UDP-N-acetyl-D-glucosamine + G00028 <=> UDP + G00029 (R05915, EC 2.4.1.148). Catalysed by N-acetylglucosaminyltransferase 3, mucin type: GCNT3.
6. From the product of step 1: Tn antigen <=> (GalNAc)1 (GlcNAc)1 (Ser/Thr)1. UDP-N-acetyl-D-glucosamine + Tn antigen <=> UDP + G00031 (R05910, EC 2.4.1.102). Catalysed by beta-1,3-galactosyl-O-glycosyl-glycoprotein beta-1,6-N-acetylglucosaminyltransferase: 120225185, GCNT1.

[Reaction sequence 33]
1. L-Tyrosine <=> 3-(4-Hydroxyphenyl)pyruvate. L-Tyrosine + 2-Oxoglutarate <=> 3-(4-Hydroxyphenyl)pyruvate + L-Glutamate (R00734, EC 2.6.1.1, 2.6.1.5). Catalysed by tyrosine aminotransferase: TAT; aspartate aminotransferase, cytoplasmic: 120224806, GOT1L1 (120238682); aspartate aminotransferase, mitochondrial: GOT2 (120232160). Alternatively: L-Tyrosine + H2O + Oxygen <=> 3-(4-Hydroxyphenyl)pyruvate + Ammonia + Hydrogen peroxide (R00729, EC 1.4.3.2). Catalysed by L-amino-acid oxidase: 120236036, IL4I1 (120240706).
2. 3-(4-Hydroxyphenyl)pyruvate <=> Homogentisate. 3-(4-Hydroxyphenyl)pyruvate + Oxygen <=> Homogentisate + CO2 (R02521, EC 1.13.11.27). Catalysed by 4-hydroxyphenylpyruvate dioxygenase: HPD (120234267).
3. Homogentisate <=> 4-Maleylacetoacetate. Homogentisate + Oxygen <=> 4-Maleylacetoacetate (R02519, EC 1.13.11.5). Catalysed by homogentisate 1,2-dioxygenase: HGD (120242900).
4. 4-Maleylacetoacetate <=> 4-Fumarylacetoacetate (R03181, EC 5.2.1.2). Catalysed by maleylacetoacetate isomerase: GSTZ1 (120231934).
5. 4-Fumarylacetoacetate <=> Acetoacetate + Fumarate. Acetoacetate + Fumarate <=> 4-Fumarylacetoacetate + H2O (R01364, EC 3.7.1.2). Catalysed by fumarylacetoacetase: FAH (120219727).

[Reaction sequence 34]
1. GTP <=> Formamidopyrimidine nucleoside triphosphate. GTP + H2O <=> Formamidopyrimidine nucleoside triphosphate (R00428, EC 3.5.4.16). Catalysed by GTP cyclohydrolase IA: GCH1 (120237271).
2. Formamidopyrimidine nucleoside triphosphate <=> 2,5-Diaminopyrimidine nucleoside triphosphate. Formamidopyrimidine nucleoside triphosphate + H2O <=> 2,5-Diaminopyrimidine nucleoside triphosphate + Formate (R05046, EC 3.5.4.16). Catalysed by GTP cyclohydrolase IA: GCH1.
3. 2,5-Diaminopyrimidine nucleoside triphosphate <=> 2,5-Diamino-6-(5'-triphosphoryl-3',4'-trihydroxy-2'-oxopentyl)-amino-4-oxopyrimidine (R05048, EC 3.5.4.16). Catalysed by GTP cyclohydrolase IA: GCH1.
4. 2,5-Diamino-6-(5'-triphosphoryl-3',4'-trihydroxy-2'-oxopentyl)-amino-4-oxopyrimidine <=> 7,8-Dihydroneopterin 3'-triphosphate. 7,8-Dihydroneopterin 3'-triphosphate + H2O <=> 2,5-Diamino-6-(5'-triphosphoryl-3',4'-trihydroxy-2'-oxopentyl)-amino-4-oxopyrimidine (R04639, EC 3.5.4.16). Catalysed by GTP cyclohydrolase IA: GCH1.
5. 7,8-Dihydroneopterin 3'-triphosphate <=> 6-Pyruvoyltetrahydropterin. 7,8-Dihydroneopterin 3'-triphosphate <=> 6-Pyruvoyltetrahydropterin + Triphosphate (R04286, EC 4.2.3.12). Catalysed by 6-pyruvoyltetrahydropterin/6-carboxytetrahydropterin synthase: PTS (120229856).
6. 6-Pyruvoyltetrahydropterin <=> Tetrahydrobiopterin. Tetrahydrobiopterin + 2 NADP+ <=> 6-Pyruvoyltetrahydropterin + 2 NADPH + 2 H+ (R08208, EC 1.1.1.153). Catalysed by sepiapterin reductase: SPR (120248512).

[Reaction sequence 35]
1. UDP <=> dUDP. Reaction R02018 (RRM1, RRM2, RRM2B), as in step 7 of reaction sequence 18.
2. dUDP <=> dUTP. Reaction R02331 (NME4, 120229072, NME1, NME6, NME7, NME3, AK9), as in step 8 of reaction sequence 18.
3. dUTP <=> dUMP. dUTP + H2O <=> dUMP + Diphosphate (R02100, EC 3.6.1.23). Catalysed by dUTP diphosphatase: DUT (120220856).
4. dUMP <=> dTMP. dUMP + 5,10-Methylenetetrahydrofolate <=> Dihydrofolate + dTMP (R02101, EC 2.1.1.45). Catalysed by thymidylate synthase: TYMS (120220625), 120224600.
5. dTMP <=> dTDP. ATP + dTMP <=> ADP + dTDP (R02094, EC 2.7.4.9). Catalysed by dTMP kinase: DTYMK (120229513).
6. dTDP <=> dTTP. ATP + dTDP <=> ADP + dTTP (R02093, EC 2.7.4.6). Catalysed by nucleoside-diphosphate kinase: NME4, 120229072, NME1, NME6, NME7, NME3; adenylate/nucleoside-diphosphate kinase: AK9.

[Reaction sequence 36]
1. UDP-N-acetyl-alpha-D-glucosamine <=> N-Acetyl-D-mannosamine. UDP-N-acetyl-alpha-D-glucosamine + H2O <=> N-Acetyl-D-mannosamine + UDP (R00414, EC 3.2.1.183). Catalysed by bifunctional UDP-N-acetylglucosamine 2-epimerase / N-acetylmannosamine kinase: GNE (120233505).
2. N-Acetyl-D-mannosamine <=> N-Acetyl-D-mannosamine 6-phosphate. ATP + N-Acetyl-D-mannosamine <=> ADP + N-Acetyl-D-mannosamine 6-phosphate (R02705, EC 2.7.1.60). Catalysed by bifunctional UDP-N-acetylglucosamine 2-epimerase / N-acetylmannosamine kinase: GNE.
3. N-Acetyl-D-mannosamine 6-phosphate <=> N-Acetylneuraminate 9-phosphate. N-Acetylneuraminate 9-phosphate + Orthophosphate <=> N-Acetyl-D-mannosamine 6-phosphate + Phosphoenolpyruvate + H2O (R04435, EC 2.5.1.56, 2.5.1.57). Catalysed by sialic acid synthase: NANS (120233531).
4. N-Acetylneuraminate 9-phosphate <=> N-Acetylneuraminate. N-Acetylneuraminate 9-phosphate + H2O <=> N-Acetylneuraminate + Orthophosphate (R01805, EC 3.1.3.29). Catalysed by N-acylneuraminate-9-phosphatase: NANP (120226609).
5. N-Acetylneuraminate <=> CMP-N-acetylneuraminate. CTP + N-Acetylneuraminate <=> Diphosphate + CMP-N-acetylneuraminate (R01117, EC 2.7.7.43). Catalysed by N-acylneuraminate/3-deoxy-D-glycero-D-galacto-nononate cytidylyltransferase: CMAS (120236000).
6. CMP-N-acetylneuraminate <=> CMP-N-glycoloylneuraminate. CMP-N-acetylneuraminate + 2 Ferrocytochrome b5 + Oxygen + 2 H+ <=> CMP-N-glycoloylneuraminate + 2 Ferricytochrome b5 + H2O (R01115, EC 1.14.18.2). Catalysed by CMP-N-acetylneuraminate monooxygenase: 120219835.

[Reaction sequence 37]
1. Pregnenolone <=> 17alpha-Hydroxypregnenolone. Reaction R03783 (120239617), as in step 1 of reaction sequence 25.
2. 17alpha-Hydroxypregnenolone <=> Dehydroepiandrosterone. Reaction R08517 (120239617), as in step 2 of reaction sequence 30.
3. Dehydroepiandrosterone <=> Androstenedione. Reaction R01837 (120247640), as in step 3 of reaction sequence 30.
4. Androstenedione <=> Testosterone. Testosterone + NAD+ <=> Androstenedione + NADH + H+ (R01836, EC 1.1.1.239, 1.1.1.51). Catalysed by aldo-keto reductase family 1 member C3: 120237198; 17beta-estradiol 17-dehydrogenase / 3alpha(17beta)-hydroxysteroid dehydrogenase (NAD+): HSD17B2 (120225544); 17beta-estradiol 17-dehydrogenase / all-trans-retinol dehydrogenase (NAD+) / 3alpha(17beta)-hydroxysteroid dehydrogenase (NAD+): HSD17B6; 17beta-estradiol 17-dehydrogenase / 3alpha(17beta)-hydroxysteroid dehydrogenase (NAD+) / 3-oxoacyl-[acyl-carrier protein] reductase alpha subunit: HSD17B8 (120238155). Alternatively: Testosterone + NADP+ <=> Androstenedione + NADPH + H+ (R01838, EC 1.1.1.51, 1.1.1.64). Catalysed by aldo-keto reductase family 1 member C3: 120237198; testosterone 17beta-dehydrogenase (NADP+): HSD17B3.
5. Testosterone <=> Dihydrotestosterone. Dihydrotestosterone + NADP+ <=> Testosterone + NADPH + H+ (R02497, EC 1.3.1.22). Catalysed by 3-oxo-5-alpha-steroid 4-dehydrogenase 1: SRD5A1; 3-oxo-5-alpha-steroid 4-dehydrogenase 2: SRD5A2 (120244020); 3-oxo-5-alpha-steroid 4-dehydrogenase 3 / polyprenol reductase: SRD5A3 (120243022).

[Reaction sequence 38]
1. Progesterone <=> 17alpha-Hydroxyprogesterone. Progesterone + [Reduced NADPH---hemoprotein reductase] + Oxygen <=> 17alpha-Hydroxyprogesterone + [Oxidized NADPH---hemoprotein reductase] + H2O (R02211, EC 1.14.14.19). Catalysed by steroid 17alpha-monooxygenase / 17alpha-hydroxyprogesterone deacetylase: 120239617.
2. 17alpha-Hydroxyprogesterone <=> 11-Deoxycortisol. 17alpha-Hydroxyprogesterone + [Reduced NADPH---hemoprotein reductase] + Oxygen <=> 11-Deoxycortisol + [Oxidized NADPH---hemoprotein reductase] + H2O (R03326, EC 1.14.14.16). Catalysed by steroid 21-monooxygenase: 120221929.
3. 11-Deoxycortisol <=> Cortisol. 11-Deoxycortisol + 2 Reduced ferredoxin + Oxygen + 2 H+ <=> Cortisol + 2 Oxidized ferredoxin + H2O (R02843, EC 1.14.15.4). Catalysed by steroid 11beta-monooxygenase: 120227687.
4. Cortisol <=> Cortisone. Cortisol + NAD+ <=> Cortisone + NADH + H+ (R02834, EC 1.1.1.-). Catalysed by corticosteroid 11-beta-dehydrogenase isozyme 2: HSD11B2 (120224259). Alternatively: Cortisol + NADP+ <=> Cortisone + NADPH + H+ (R02836, EC 1.1.1.146). Catalysed by corticosteroid 11-beta-dehydrogenase isozyme 1: HSD11B1 (120230497), HSD11B1L (120242094).

[Reaction sequence 39]
1. Ammonia <=> Carbamoyl phosphate. 2 ATP + Ammonia + CO2 + H2O <=> 2 ADP + Orthophosphate + Carbamoyl phosphate (R00149, EC 6.3.4.16). Catalysed by carbamoyl-phosphate synthase (ammonia): CPS1 (120243755).
2. Carbamoyl phosphate + L-Ornithine <=> L-Citrulline. Carbamoyl phosphate + L-Ornithine <=> Orthophosphate + L-Citrulline (R01398, EC 2.1.3.3). Catalysed by ornithine carbamoyltransferase: OTC (120247813).
3. L-Citrulline + L-Aspartate <=> N-(L-Arginino)succinate. ATP + L-Citrulline + L-Aspartate <=> AMP + Diphosphate + N-(L-Arginino)succinate (R01954, EC 6.3.4.5). Catalysed by argininosuccinate synthase: ASS1 (120230118).
4. N-(L-Arginino)succinate <=> L-Arginine + Fumarate. N-(L-Arginino)succinate <=> Fumarate + L-Arginine (R01086, EC 4.3.2.1). Catalysed by argininosuccinate lyase: ASL (120235678).
5. L-Arginine <=> L-Ornithine + Urea. L-Arginine + H2O <=> L-Ornithine + Urea (R00551, EC 3.5.3.1). Catalysed by arginase: ARG1 (120237237), ARG2 (120237410).

[Reaction sequence 40]
1. IMP <=> Xanthosine 5'-phosphate. IMP + NAD+ + H2O <=> Xanthosine 5'-phosphate + NADH + H+ (R01130, EC 1.1.1.205). Catalysed by IMP dehydrogenase: IMPDH2 (120229200), IMPDH1 (120238765).
2. Xanthosine 5'-phosphate <=> GMP. ATP + Xanthosine 5'-phosphate + Ammonia <=> AMP + Diphosphate + GMP (R01230, EC 6.3.5.2). Catalysed by GMP synthase (glutamine-hydrolysing): GMPS (120234262). Alternatively: ATP + Xanthosine 5'-phosphate + L-Glutamine + H2O <=> AMP + Diphosphate + GMP + L-Glutamate (R01231, EC 6.3.5.2). Catalysed by GMP synthase (glutamine-hydrolysing): GMPS.
3. GMP <=> GDP. ATP + GMP <=> ADP + GDP (R00332, EC 2.7.4.8). Catalysed by guanylate kinase: GUK1 (120222448).
4. GDP <=> GTP. ATP + GDP <=> ADP + GTP (R00330, EC 2.7.4.6). Catalysed by nucleoside-diphosphate kinase: NME4, 120229072, NME1, NME6, NME7, NME3; adenylate/nucleoside-diphosphate kinase: AK9.

[Reaction sequence 41]
1. UMP <=> UDP. ATP + UMP <=> ADP + UDP (R00158, EC 2.7.4.14). Catalysed by UMP-CMP kinase: CMPK1 (120222093); UMP-CMP kinase 2, mitochondrial: CMPK2 (120241902).
2. UDP <=> UTP. ATP + UDP <=> ADP + UTP (R00156, EC 2.7.4.6). Catalysed by nucleoside-diphosphate kinase: NME4, 120229072, NME1, NME6, NME7, NME3; adenylate/nucleoside-diphosphate kinase: AK9.
3. UTP <=> CTP. ATP + UTP + Ammonia <=> ADP + Orthophosphate + CTP (R00571, EC 6.3.4.2). Catalysed by CTP synthase: CTPS2 (120232934), CTPS1 (120247865). Alternatively: ATP + UTP + L-Glutamine + H2O <=> ADP + Orthophosphate + CTP + L-Glutamate (R00573, EC 6.3.4.2). Catalysed by CTP synthase: CTPS2, CTPS1.
4. CTP <=> CDP. ATP + CDP <=> ADP + CTP (R00570, EC 2.7.4.6). Catalysed by nucleoside-diphosphate kinase: NME4, 120229072, NME1, NME6, NME7, NME3; adenylate/nucleoside-diphosphate kinase: AK9.

[Reaction sequence 42]
1. Tetrahydrofolate <=> 5,10-Methylenetetrahydrofolate. 5,10-Methylenetetrahydrofolate + Glycine + H2O <=> Tetrahydrofolate + L-Serine (R00945, EC 2.1.2.1). Catalysed by glycine hydroxymethyltransferase: SHMT2 (120224878), SHMT1 (120228733).
2. 5,10-Methylenetetrahydrofolate <=> 5,10-Methenyltetrahydrofolate. 5,10-Methylenetetrahydrofolate + NADP+ <=> 5,10-Methenyltetrahydrofolate + NADPH (R01220, EC 1.5.1.5). Catalysed by methylenetetrahydrofolate dehydrogenase (NADP+) / methenyltetrahydrofolate cyclohydrolase / formyltetrahydrofolate synthetase: MTHFD1 (120238417). Alternatively: 5,10-Methylenetetrahydrofolate + NAD+ <=> 5,10-Methenyltetrahydrofolate + NADH (R01218, EC 1.5.1.15). Catalysed by methylenetetrahydrofolate dehydrogenase(NAD+) / 5,10-methenyltetrahydrofolate cyclohydrolase: MTHFD2L (120231055), MTHFD2 (120236983).
3. 5,10-Methenyltetrahydrofolate <=> 10-Formyltetrahydrofolate. 5,10-Methenyltetrahydrofolate + H2O <=> 10-Formyltetrahydrofolate + H+ (R01655, EC 3.5.4.9). Catalysed by methylenetetrahydrofolate dehydrogenase (NADP+) / methenyltetrahydrofolate cyclohydrolase / formyltetrahydrofolate synthetase: MTHFD1; methylenetetrahydrofolate dehydrogenase(NAD+) / 5,10-methenyltetrahydrofolate cyclohydrolase: MTHFD2L, MTHFD2.
4. 10-Formyltetrahydrofolate <=> Tetrahydrofolate. Tetrahydrofolate + Formate + ATP <=> ADP + Orthophosphate + 10-Formyltetrahydrofolate (R00943, EC 6.3.4.3). Catalysed by methylenetetrahydrofolate dehydrogenase (NADP+) / methenyltetrahydrofolate cyclohydrolase / formyltetrahydrofolate synthetase: MTHFD1; monofunctional C1-tetrahydrofolate synthase, mitochondrial: MTHFD1L (120237575).

[Reaction sequence 43]
1. L-Tyrosine <=> 3,4-Dihydroxy-L-phenylalanine. L-Tyrosine + Oxygen <=> 3,4-Dihydroxy-L-phenylalanine + H2O (R00731, EC 1.14.18.1). Catalysed by tyrosinase: TYR (120246243). Alternatively: Tetrahydrobiopterin + L-Tyrosine + Oxygen <=> 3,4-Dihydroxy-L-phenylalanine + Dihydrobiopterin + H2O (R01815, EC 1.14.16.2). Catalysed by tyrosine 3-monooxygenase: TH (120226898).
2. 3,4-Dihydroxy-L-phenylalanine <=> Dopamine. 3,4-Dihydroxy-L-phenylalanine <=> Dopamine + CO2 (R02080, EC 4.1.1.28). Catalysed by aromatic-L-amino-acid/L-tryptophan decarboxylase: DDC (120234040).
3. Dopamine <=> L-Noradrenaline. Dopamine + 2 Ascorbate + Oxygen <=> L-Noradrenaline + 2 Monodehydroascorbate + H2O (R02535, EC 1.14.17.1). Catalysed by dopamine beta-monooxygenase: DBH (120247318).
4. L-Noradrenaline <=> L-Adrenaline. S-Adenosyl-L-methionine + L-Noradrenaline <=> S-Adenosyl-L-homocysteine + L-Adrenaline (R02533, EC 2.1.1.28). Catalysed by phenylethanolamine N-methyltransferase: PNMT (120229107).

[Reaction sequence 44]
1. Pantothenate <=> D-4'-Phosphopantothenate. ATP + Pantothenate <=> ADP + D-4'-Phosphopantothenate (R03018, EC 2.7.1.33). Catalysed by type II pantothenate kinase: PANK2 (120225921), PANK3 (120242138), PANK1 (120249244).
2. D-4'-Phosphopantothenate <=> (R)-4'-Phosphopantothenoyl-L-cysteine. ATP + D-4'-Phosphopantothenate + L-Cysteine <=> AMP + Diphosphate + (R)-4'-Phosphopantothenoyl-L-cysteine (R04230, EC 6.3.2.51). Catalysed by phosphopantothenate---cysteine ligase (ATP): PPCS (120236102).
3. (R)-4'-Phosphopantothenoyl-L-cysteine <=> Pantetheine 4'-phosphate. (R)-4'-Phosphopantothenoyl-L-cysteine <=> Pantetheine 4'-phosphate + CO2 (R03269, EC 4.1.1.36). Catalysed by phosphopantothenoylcysteine decarboxylase: PPCDC (120235723).
4. Pantetheine 4'-phosphate <=> Dephospho-CoA. ATP + Pantetheine 4'-phosphate <=> Diphosphate + Dephospho-CoA (R03035, EC 2.7.7.3). Catalysed by phosphopantetheine adenylyltransferase / dephospho-CoA kinase: COASY (120248444).
5. Dephospho-CoA <=> CoA. ATP + Dephospho-CoA <=> ADP + CoA (R00130, EC 2.7.1.24). Catalysed by phosphopantetheine adenylyltransferase / dephospho-CoA kinase: COASY.

[Reaction sequence 45]
1. Palmitoyl-CoA <=> 3-Dehydrosphinganine. Palmitoyl-CoA + L-Serine <=> 3-Dehydrosphinganine + CoA + CO2 (R01281, EC 2.3.1.50). Catalysed by serine palmitoyltransferase: SPTLC3 (120225086), SPTLC2 (120231939), SPTLC1 (120237960).
2. 3-Dehydrosphinganine <=> Sphinganine. Sphinganine + NADP+ <=> 3-Dehydrosphinganine + NADPH + H+ (R02978, EC 1.1.1.102). Catalysed by 3-dehydrosphinganine reductase: KDSR (120245039).
3. Sphinganine <=> Dihydroceramide. Acyl-CoA + Sphinganine <=> CoA + Dihydroceramide (R06517, EC 2.3.1.291, 2.3.1.297, 2.3.1.298, 2.3.1.299). Catalysed by sphingoid base N-stearoyltransferase: CERS1 (120229350); sphingoid base N-palmitoyltransferase: CERS5 (120237896), CERS6 (120242834); very-long-chain ceramide synthase: CERS2 (120241292), CERS4 (120244829); very-long-chain ceramide synthase / ultra-long-chain ceramide synthase: CERS3 (120233673).
4. Dihydroceramide <=> N-Acylsphingosine. Dihydroceramide + 2 Ferrocytochrome b5 + Oxygen + 2 H+ <=> N-Acylsphingosine + 2 Ferricytochrome b5 + 2 H2O (R06519, EC 1.14.19.17). Catalysed by sphingolipid 4-desaturase/C4-monooxygenase: DEGS1 (120234158), DEGS2 (120245742).
5. N-Acylsphingosine <=> Sphingosine. N-Acylsphingosine + H2O <=> Fatty acid + Sphingosine (R01494, EC 3.5.1.23). Catalysed by alkaline ceramidase: ACER1 (120223302), ACER2 (120239887); acid ceramidase: ASAH1 (120248089); neutral ceramidase: ASAH2 (120235964).

[Reaction sequence 46]
1. (Glc)3 (GlcNAc)2 (Man)9 (Asn)1 <=> (Glc)2 (GlcNAc)2 (Man)9 (Asn)1. H2O + G00009 <=> beta-D-Glucose + G00171 (R05979, EC 3.2.1.106). Catalysed by mannosyl-oligosaccharide glucosidase: MOGS (120237029).
2. (Glc)2 (GlcNAc)2 (Man)9 (Asn)1 <=> (Glc)1 (GlcNAc)2 (Man)9 (Asn)1. H2O + G00171 <=> D-Glucose + G00010 (R05980, EC 3.2.1.207). Catalysed by mannosyl-oligosaccharide alpha-1,3-glucosidase: GANAB (120249187).
3. (Glc)1 (GlcNAc)2 (Man)9 (Asn)1 <=> (GlcNAc)2 (Man)9 (Asn)1. H2O + G00010 <=> D-Glucose + G00011 (R05981, EC 3.2.1.207). Catalysed by mannosyl-oligosaccharide alpha-1,3-glucosidase: GANAB.
4. (GlcNAc)2 (Man)9 (Asn)1 <=> (GlcNAc)2 (Man)8 (Asn)1. H2O + G00011 <=> D-Mannose + G10694 (R06722, EC 3.2.1.209). Catalysed by endoplasmic reticulum Man9GlcNAc2 1,2-alpha-mannosidase: 120222776.
5. (GlcNAc)2 (Man)8 (Asn)1 <=> (GlcNAc)2 (Man)5 (Asn)1. G10694 + 3 H2O <=> G00012 + 3 D-Mannose (R12479, EC 3.2.1.113). Catalysed by mannosyl-oligosaccharide alpha-1,2-mannosidase: MAN1C1 (120231960), MAN1A2 (120238764), MAN1A1 (120241114).

[Reaction sequence 47 (genes listed for only part of it)]
1. Keratan sulfate <=> (Gal)2 (GlcNAc)2 (S)3. Reaction R07805. No gene is listed for this step.
2. (Gal)2 (GlcNAc)2 (S)3 <=> (Gal)2 (GlcNAc)2 (S)2. G01945 + H2O <=> G01977 + Sulfate (R07806, EC 3.1.6.4). Catalysed by N-acetylgalactosamine-6-sulfatase: GALNS (120228057).
3. (Gal)2 (GlcNAc)2 (S)2 <=> (Gal)1 (GlcNAc)2 (S)2. G01977 + H2O <=> G13073 + D-Galactose (R07807, EC 3.2.1.23). Catalysed by beta-galactosidase: GLB1 (120246256).
4. (Gal)1 (GlcNAc)2 (S)2 <=> (Gal)1 (GlcNAc)2 (S)1. G13073 + H2O <=> G13074 + Sulfate (R07808, EC 3.1.6.14). Catalysed by N-acetylglucosamine-6-sulfatase: GNS.
5. (Gal)1 (GlcNAc)2 (S)1 <=> (Gal)1 (GlcNAc)1 (S)1. G13074 + H2O <=> G01391 + N-Acetyl-D-glucosamine (R07809, EC 3.2.1.52). Catalysed by hexosaminidase: HEXA (120235507), HEXB (120238369).
  Alternative to steps 4-5: (Gal)1 (GlcNAc)2 (S)2 <=> (Gal)1 (GlcNAc)1 (S)1. G13073 + H2O <=> G01391 + N-Acetyl-D-glucosamine 6-sulfate (R07810, EC 3.2.1.52). Catalysed by hexosaminidase: HEXA, HEXB.

[Reaction sequence 48]
1. GTP <=> (8S)-3',8-Cyclo-7,8-dihydroguanosine 5'-triphosphate. GTP + S-Adenosyl-L-methionine + Reduced acceptor <=> (8S)-3',8-Cyclo-7,8-dihydroguanosine 5'-triphosphate + 5'-Deoxyadenosine + L-Methionine + Acceptor (R09394, EC 4.1.99.22). Catalysed by GTP 3',8-cyclase / cyclic pyranopterin monophosphate synthase: MOCS1 (120224349).
2. (8S)-3',8-Cyclo-7,8-dihydroguanosine 5'-triphosphate <=> Precursor Z. (8S)-3',8-Cyclo-7,8-dihydroguanosine 5'-triphosphate + H2O <=> Precursor Z + Diphosphate (R11372, EC 4.6.1.17). Catalysed by GTP 3',8-cyclase / cyclic pyranopterin monophosphate synthase: MOCS1.
3. Precursor Z <=> Molybdopterin. Precursor Z + 2 Thiocarboxy-[sulfur-carrier protein] <=> Molybdopterin + 2 Sulfur-carrier protein (R09395, EC 2.8.1.12). Catalysed by molybdopterin synthase catalytic subunit: MOCS2 (120248045).
4. Molybdopterin <=> Adenylated molybdopterin. ATP + Molybdopterin <=> Diphosphate + Adenylated molybdopterin (R09726, EC 2.7.7.75). Catalysed by gephyrin: GPHN (120237437).
5. Adenylated molybdopterin <=> Molybdoenzyme molybdenum cofactor. Adenylated molybdopterin + Molybdate <=> Molybdoenzyme molybdenum cofactor + AMP + H2O (R09735, EC 2.10.1.1). Catalysed by gephyrin: GPHN.

[Reaction sequence 49]
1. GMP <=> Guanosine. GMP + H2O <=> Guanosine + Orthophosphate (R01227, EC 3.1.3.5). Catalysed by 5'-nucleotidase: NT5C1B, NT5C1A, NT5C, NT5M, 120236853, NT5C2; 5'-nucleotidase: NT5E.
2. Guanosine <=> Guanine. Guanosine + Orthophosphate <=> Guanine + alpha-D-Ribose 1-phosphate (R02147, EC 2.4.2.1). Catalysed by purine-nucleoside phosphorylase: 120227649, PNP; purine-nucleoside/S-methyl-5'-thioadenosine phosphorylase / adenosine deaminase: LACC1.
3. Guanine <=> Xanthine. Guanine + H2O <=> Xanthine + Ammonia (R01676, EC 3.5.4.3). Catalysed by guanine deaminase: GDA (120238014).
4. Xanthine <=> Urate. Reaction R02103 (XDH), as in step 7 of reaction sequence 17. Alternatively: Reaction R02107 (XDH), as in step 7 of reaction sequence 17.

[Reaction sequence 50]
1. L-Tyrosine <=> 3-Iodo-L-tyrosine. Hydroiodic acid + 3-Iodo-L-tyrosine <=> Iodine + L-Tyrosine (R03539, EC 1.11.1.8). Catalysed by thyroid peroxidase: TPO (120247915).
2. 3-Iodo-L-tyrosine <=> 3,5-Diiodo-L-tyrosine. Hydroiodic acid + 3,5-Diiodo-L-tyrosine <=> 3-Iodo-L-tyrosine + Iodine (R03973, EC 1.11.1.8). Catalysed by thyroid peroxidase: TPO.
3. 3,5-Diiodo-L-tyrosine <=> Triiodothyronine. 3-Iodo-L-tyrosine + 3,5-Diiodo-L-tyrosine + Hydrogen peroxide <=> Triiodothyronine + Dehydroalanine + 2 H2O (R03953, EC 1.11.1.8). Catalysed by thyroid peroxidase: TPO.
4. From the product of step 2: 3,5-Diiodo-L-tyrosine <=> Thyroxine. 2 3,5-Diiodo-L-tyrosine + Hydrogen peroxide <=> Thyroxine + Dehydroalanine + 2 H2O (R03208, EC 1.11.1.8). Catalysed by thyroid peroxidase: TPO.

[Reaction sequence 51]
1. L-Methionine <=> S-Adenosyl-L-methionine. Reaction R00177 (MAT2A, MAT2B, MAT1A), as in step 1 of reaction sequence 12.
2. S-Adenosyl-L-methionine <=> S-Adenosyl-L-homocysteine. S-Adenosyl-L-methionine + DNA cytosine <=> S-Adenosyl-L-homocysteine + 5-Methylcytosine in DNA (R04858, EC 2.1.1.37). Catalysed by DNA (cytosine-5)-methyltransferase 1: DNMT1 (120244427); DNA (cytosine-5)-methyltransferase 3: DNMT3A (120235796).
3. S-Adenosyl-L-homocysteine <=> L-Homocysteine. S-Adenosyl-L-homocysteine + H2O <=> Adenosine + L-Homocysteine (R00192, EC 3.13.2.1). Catalysed by adenosylhomocysteinase: AHCYL2 (120239037), AHCY (120242804), AHCYL1 (120244542).
4. L-Serine + L-Homocysteine <=> L-Cystathionine. L-Serine + L-Homocysteine <=> L-Cystathionine + H2O (R01290, EC 4.2.1.22). Catalysed by cystathionine beta-synthase: CBS (120240665).

[Reaction sequence 52]
1. IMP <=> N6-(1,2-Dicarboxyethyl)-AMP. GTP + IMP + L-Aspartate <=> GDP + Orthophosphate + N6-(1,2-Dicarboxyethyl)-AMP (R01135, EC 6.3.4.4). Catalysed by adenylosuccinate synthase: ADSS2 (120235271), ADSS1 (120247768).
2. N6-(1,2-Dicarboxyethyl)-AMP <=> AMP. N6-(1,2-Dicarboxyethyl)-AMP <=> Fumarate + AMP (R01083, EC 4.3.2.2). Catalysed by adenylosuccinate lyase: ADSL.
3. AMP => ADP. ATP + AMP <=> 2 ADP (R00127, EC 2.7.4.3). Catalysed by adenylate kinase: AK7 (120223848), AK8 (120230061), AK1 (120230210), AK2 (120232072), AK4 (120232623), AK5 (120248640); adenylate kinase: AK6 (120247946); adenylate/nucleoside-diphosphate kinase: AK9. Alternatively: Nucleoside triphosphate + AMP <=> NDP + ADP (R00333, EC 2.7.4.10). Catalysed by nucleoside-triphosphate--adenylate kinase: AK3 (120230975).
4. ADP <=> ATP. ATP + NDP <=> ADP + Nucleoside triphosphate (R00331, EC 2.7.4.6). Catalysed by nucleoside-diphosphate kinase: NME4, 120229072, NME1, NME6, NME7, NME3; adenylate/nucleoside-diphosphate kinase: AK9.

[Reaction sequence 53]
1. 1-Phosphatidyl-D-myo-inositol <=> 1-Phosphatidyl-1D-myo-inositol 4-phosphate. ATP + 1-Phosphatidyl-D-myo-inositol <=> ADP + 1-Phosphatidyl-1D-myo-inositol 4-phosphate (R03361, EC 2.7.1.67). Catalysed by phosphatidylinositol 4-kinase A: PI4KA (120238812); phosphatidylinositol 4-kinase type 2: PI4K2A (120230603), PI4K2B (120234704); phosphatidylinositol 4-kinase B: PI4KB (120241222).
2. 1-Phosphatidyl-1D-myo-inositol 4-phosphate <=> 1-Phosphatidyl-D-myo-inositol 4,5-bisphosphate. ATP + 1-Phosphatidyl-1D-myo-inositol 4-phosphate <=> ADP + 1-Phosphatidyl-D-myo-inositol 4,5-bisphosphate (R03469, EC 2.7.1.68). Catalysed by 1-phosphatidylinositol-4-phosphate 5-kinase: PIP5K1A (120241303), PIP5K1C (120242042), PIP5K1B (120243401); phosphatidylinositol-4-phosphate 5-kinase-like protein 1: PIP5KL1 (120230176).

The pathway described above: Metabolic pathways - Hyaena hyaena (striped hyena)
KEGG pathway hhv01100
